Flavonoid, isoflavonoid, and polyphenol metabolism in Bacillus cereus F
Subsystem of AGORA2 Bacillus cereus F, a genome-scale metabolic model of Bacillus cereus F, version 2.01. It holds 36 reactions and 24 genes.

1. S-Adenosyl-L-methionine:Anhalonidine O-methyltransferase
   Anhalonidine + S-Adenosyl-L-methionine <=> S-Adenosyl-L-homocysteine + Anhalonine + H+  (cytosol)
   Genes: MW1_RS06390 or WP_016716875.1

2. S-adenosyl-L-methionine:aklanonate O-methyltransferase
   Aklanonic acid + S-Adenosyl-L-methionine <=> S-Adenosyl-L-homocysteine + Aklanonic acid methyl ester  (cytosol)
   Genes: WP_016716875.1 or MW1_RS06390

3. S-Adenosyl-L-methionine:zymosterol C-methyltransferase
   S-Adenosyl-L-methionine + zymosterol <=> S-Adenosyl-L-homocysteine + Fecosterol + H+  (cytosol)
   Genes: WP_000679600.1 or MW1_RS11040

4. S-Adenosyl-L-methionine: Cycloartenol Methyltransferase
   S-Adenosyl-L-methionine + Cycloartenol <=> 24-Methylenecycloartanol + S-Adenosyl-L-homocysteine + H+  (cytosol)
   Genes: MW1_RS11040 or WP_000679600.1

5. S-Adenosyl-L-methionine:D-cathine N-methyltransferase
   S-Adenosyl-L-methionine + Cathine <=> S-Adenosyl-L-homocysteine + H+ + (+)-Pseudoephedrine  (cytosol)
   Genes: WP_016716875.1 or MW1_RS06390

6. S-adenosyl-L-methionine:4-demethylpremithramycinone O-methyltransferase
   4-Demethylpremithramycinone + S-Adenosyl-L-methionine <=> S-Adenosyl-L-homocysteine + H+ + Premithramycinone  (cytosol)
   Genes: MW1_RS06390 or WP_016716875.1

7. S-adenosyl-L-methionine:demethylspheroidene O-methyltransferase
   S-Adenosyl-L-methionine + Hydroxyspirilloxanthin <=> S-Adenosyl-L-homocysteine + H+ + Spirilloxanthin  (cytosol)
   Genes: MW1_RS06390 or WP_016716875.1

8. S-adenosyl-L-methionine:demethylspheroidene O-methyltransferase
   3,4-Dehydrorhodopin + S-Adenosyl-L-methionine <=> S-Adenosyl-L-homocysteine + Anhydrorhodovibrin + H+  (cytosol)
   Genes: MW1_RS06390 or WP_016716875.1

9. S-adenosyl-L-methionine:demethylspheroidene O-methyltransferase
   S-Adenosyl-L-methionine + Demethylspheroidene <=> S-Adenosyl-L-homocysteine + H+ + Spheroidene  (cytosol)
   Genes: WP_016716875.1 or MW1_RS06390

10. S-adenosyl-L-methionine:demethylspheroidene O-methyltransferase
   3,4-Dihydrorhodovibrin + S-Adenosyl-L-methionine <=> S-Adenosyl-L-homocysteine + H+ + 3,4,3,4-Tetrahydrospirilloxanthin  (cytosol)
   Genes: MW1_RS06390 or WP_016716875.1

11. S-adenosyl-L-methionine:demethylspheroidene O-methyltransferase
   S-Adenosyl-L-methionine + Rhodopin <=> 3,4-Dihydroanhydrorhodovibrin + S-Adenosyl-L-homocysteine + H+  (cytosol)
   Genes: WP_016716875.1 or MW1_RS06390

12. S-Adenosyl-L-methionine: Floramultine O-methyltransferase
   S-Adenosyl-L-methionine + Floramultine <=> S-Adenosyl-L-homocysteine + H+ + Kreysigine  (cytosol)
   Genes: MW1_RS06390 or WP_016716875.1

13. S-Adenosyl-L-methionine: 2-Hexaprenyl-6-methoxy-1,4-benzoquinone methyltransferase
   2-Hexaprenyl-6-methoxy-1,4-benzoquinone + S-Adenosyl-L-methionine <=> 2-Hexaprenyl-3-methyl-6-methoxy-1,4-benzoquinone + S-Adenosyl-L-homocysteine + H+  (cytosol)
   Genes: WP_016716875.1 or MW1_RS06390

14. S-Adenosyl-L-methionine: 2-Hexaprenyl-6-hydroxyphenol methyltransferase
   2-Hexaprenyl-6-hydroxyphenol + S-Adenosyl-L-methionine <=> 2-Hexaprenyl-6-methoxyphenol + S-Adenosyl-L-homocysteine + H+  (cytosol)
   Genes: MW1_RS06390 or WP_016716875.1

15. S-Adenosyl-L-methionine:Isoandrocymbine O-methyltransferase
   S-Adenosyl-L-methionine + Isoandrocymbine <=> S-Adenosyl-L-homocysteine + H+ + O-Methylandrocymbine  (cytosol)
   Genes: MW1_RS06390 or WP_016716875.1

16. S-adenosyl-L-methionine:juvenile hormone III acid O-methyltransferase
   S-Adenosyl-L-methionine + Juvenile hormone III acid <=> S-Adenosyl-L-homocysteine + Juvenile hormone III  (cytosol)
   Genes: MW1_RS06390 or WP_016716875.1

17. S-adenosyl-L-methionine:2-methyl-6-phytyl-1,4-benzoquinol C3-methyltransferase
   2-Methyl-6-phytylquinol + S-Adenosyl-L-methionine <=> 2,3-Dimethyl-5-phytylquinol + S-Adenosyl-L-homocysteine + H+  (cytosol)
   Genes: MW1_RS06390 or WP_016716875.1

18. S-adenosyl-L-methionine:16-methoxy-2,3-dihydro-3-hydroxytabersonine N-methyltransferase
   16-Methoxy-2,3-dihydro-3-hydroxytabersonine + S-Adenosyl-L-methionine <=> S-Adenosyl-L-homocysteine + Deacetoxyvindoline + H+  (cytosol)
   Genes: MW1_RS08045 or WP_016717024.1

19. S-Adenosyl-L-methionine:norephedrine N-methyltransferase
   S-Adenosyl-L-methionine + Norephedrine <=> S-Adenosyl-L-homocysteine + Ephedrine + H+  (cytosol)
   Genes: WP_016716875.1 or MW1_RS06390

20. S-adenosyl-L-methionine:nogalonic-acid O-methyltransferase
   S-Adenosyl-L-methionine + Nogalonic acid <=> S-Adenosyl-L-homocysteine + Nogalonic acid methyl ester  (cytosol)
   Genes: MW1_RS06390 or WP_016716875.1

21. UDP-glucose:1,2-diacyl-3-O-(alpha-D-glucopyranosyl)-sn-glycerol (1->2) glucosyltransferase
   1,2-Diacyl-3-O-(alpha-D-glucopyranosyl)-sn-glycerol + UDPglucose <=> 1,2-Diacyl-3-O-(alpha-D-glucopyranosyl(1->2)-O-alpha-D- glucopyranosyl)sn-glycerol + H+ + UDP  (cytosol)
   Genes: WP_016717255.1

22. Deoxylimonate A-ring-lactonohydrolase
   Deoxylimonate + H2O <=> Deoxylimononic acid D-ring-lactone + H+  (cytosol)
   Genes: MW1_RS23845

23. Gamma-Coniceine reductase
   gamma-Coniceine + NADPH <=> Coniine + NADP+  (cytosol)
   Genes: WP_000259559.1

24. hydroxycinnamoyl-CoA:anthocyanidin 3,5-diglucoside 5-O-glucoside-6-O-hydroxycinnamoyltransferase
   Caffeoyl-CoA + Pelargonidin 3,5-di-beta-D-glucoside <=> CoA + H+ + Pelargonidin 3-glucoside 5-caffeoylglucoside  (cytosol)
   Genes: MW1_RS00215

25. hydroxycinnamoyl-CoA:anthocyanidin 3,5-diglucoside 5-O-glucoside-6-O-hydroxycinnamoyltransferase
   Caffeoyl-CoA + Delphinidin 3,5-diglucoside <=> CoA + Delphinidin 3-glucoside 5-caffoyl-glucoside + H+  (cytosol)
   Genes: MW1_RS00215

26. hydroxycinnamoyl-CoA:anthocyanidin 3,5-diglucoside 5-O-glucoside-6-O-hydroxycinnamoyltransferase
   4-coumaroyl-CoA(4-) + Pelargonidin 3,5-di-beta-D-glucoside <=> Pelargonidin 3-O-beta-D-glucoside 5-O-(6-coumaroyl-beta-D-glucoside) + CoA  (cytosol)
   Genes: MW1_RS00215

27. hydroxycinnamoyl-CoA:anthocyanidin 3,5-diglucoside 5-O-glucoside-6-O-hydroxycinnamoyltransferase
   4-coumaroyl-CoA(4-) + Delphinidin 3,5-diglucoside <=> Delphinidin 3-O-beta-D-glucoside 5-O-(6-coumaroyl-beta-D-glucoside) + CoA  (cytosol)
   Genes: MW1_RS00215

28. hydroxycinnamoyl-CoA:anthocyanidin 3,5-diglucoside 5-O-glucoside-6-O-hydroxycinnamoyltransferase
   Caffeoyl-CoA + Cyanin <=> Cyanidin 3-glucoside 5-caffeoylglucoside + CoA + H+  (cytosol)
   Genes: MW1_RS00215

29. hydroxycinnamoyl-CoA:anthocyanidin 3,5-diglucoside 5-O-glucoside-6-O-hydroxycinnamoyltransferase
   4-coumaroyl-CoA(4-) + Cyanin <=> Cyanidin 3-O-beta-D-glucoside 5-O-(6-coumaroyl-beta-D-glucoside) + CoA  (cytosol)
   Genes: MW1_RS00215

30. Kievitone-hydrate hydro-lyase
   Kievitone hydrate <=> H2O + Kievitone  (cytosol)
   Genes: MW1_RS17475

31. 4-Methylumbelliferyl-acetate acylhydrolase
   4-Methylumbelliferyl acetate + H2O <=> Acetate + H+ + Hymecromone  (cytosol)
   Genes: WP_016717917.1

32. (R)-mandelate:NAD+ 2-oxidoreductase
   NAD+ + (R)-Mandelate <=> Benzoylformate + H+ + NADH  (cytosol)
   Genes: WP_016717484.1 or MW1_RS12050 or WP_000414848.1 or MW1_RS18370

33. (R)-(+)-Citronellal:NAD+ Oxidoreductase
   H2O + NAD+ + (R)-(+)-Citronellal <=> Citronellate + 2 H+ + NADH  (cytosol)
   Genes: WP_016717484.1 or MW1_RS12050 or WP_000414848.1 or MW1_RS18370

34. (S)-(-)-Citronellal:NAD+ Oxidoreductase
   H2O + NAD+ + (S)-3,7-Dimethyloct-6-enal <=> Citronellate + 2 H+ + NADH  (cytosol)
   Genes: WP_000414848.1 or MW1_RS18370 or MW1_RS12050 or WP_016717484.1

35. violaxanthin-neoxanthin isomerase (epoxide-opening)
   Violaxanthin <=> Neoxanthin  (cytosol)
   Genes: WP_000745512.1 or WP_016718825.1 or WP_016718282.1 or WP_016717100.1 or WP_029141187.1 or MW1_RS12280 or WP_029141109.1 or WP_016716952.1

36. violaxanthin-neoxanthin isomerase (epoxide-opening)
   9-cis-Neoxanthin <=> 9-cis-Violaxanthin  (cytosol)
   Genes: WP_016718282.1 or WP_016718825.1 or WP_000745512.1 or MW1_RS12280 or WP_029141109.1 or WP_016716952.1 or WP_016717100.1 or WP_029141187.1